One subsystem of blankName (saracardoso/Metabolic_Models), a genome-scale metabolic model of Homo sapiens: 230 reactions and 97 genes (part 1 of 2).

1. MAR01581, EC 1.14.13.17
   cholesterol + H+ + NADPH + O2 -> 7alpha-hydroxycholesterol + H2O + NADP+  (endoplasmic reticulum)
   Genes: CYP7A1
   Evidence: PMID 1591235, 2106520, 7288293 Closed in the default model.

2. MAR01584, EC 1.1.1.181
   7alpha-hydroxycholesterol + NAD+ -> 7alpha-hydroxycholest-4-en-3-one + H+ + NADH  (endoplasmic reticulum)
   Genes: HSD3B7 Closed in the default model.

3. MAR01589, EC 1.14.13.95
   7alpha-hydroxycholest-4-en-3-one + H+ + NADPH + O2 -> 7alpha,12alpha-dihydroxycholest-4-en-3-one + H2O + NADP+  (endoplasmic reticulum)
   Genes: CYP8B1
   Evidence: PMID 1591235, 6806291 Closed in the default model.

4. MAR01590, EC 1.14.13.95
   7alpha-hydroxycholest-4-en-3-one + H+ + NADH + O2 -> 7alpha,12alpha-dihydroxycholest-4-en-3-one + H2O + NAD+  (endoplasmic reticulum)
   Genes: CYP8B1 Closed in the default model.

5. Cholest-5-Ene-3Beta, 7Alpha-Diol:NAD+ 3-Oxidoreductase Bile Acid Biosynthesis, EC 1.1.1.181
   25-hydroxycholesterol + NADP+ <-> 7alpha-hydroxycholest-4-en-3-one + H+ + NADPH  (endoplasmic reticulum)
   Genes: HSD3B7
   Evidence: PMID 12679481

6. MAR01585, EC 1.1.1.181
   7alpha-hydroxycholesterol + NADP+ -> 7alpha-hydroxycholest-4-en-3-one + H+ + NADPH  (endoplasmic reticulum)
   Genes: HSD3B7
   Evidence: PMID 12679481 Closed in the default model.

7. MAR01595, EC 1.3.1.3, 1.3.99.6
   7alpha,12alpha-dihydroxycholest-4-en-3-one + H+ + NADPH -> 7alpha,12alpha-dihydroxy-5beta-cholestan-3-one + NADP+  (cytosol)
   Genes: AKR1D1
   Evidence: PMID 7508385 Closed in the default model.

8. MAR01598, EC 1.1.1.50
   7alpha,12alpha-dihydroxy-5beta-cholestan-3-one + H+ + NADH -> 5beta-cholestan-3alpha,7alpha,12alpha-triol + NAD+  (cytosol)
   Genes: AKR1C4
   Evidence: PMID 1591235, 3459552 Closed in the default model.

9. MAR01604, EC 1.14.13.15
   5beta-cholestan-3alpha,7alpha,12alpha-triol + H+ + NADPH + O2 -> 5beta-cholestane-3alpha,7alpha,12alpha,26-tetrol + H2O + NADP+  (cytosol)
   Genes: CYP27A1
   Evidence: PMID 1591235, 271969, 4026854, 7077149 Closed in the default model.

10. MAR01608, EC 1.14.13.15
   5beta-cholestane-3alpha,7alpha,12alpha,26-tetrol + NAD+ -> 3alpha,7alpha,12alpha-trihydroxy-5beta-cholestan-26-al + H+ + NADH  (cytosol)
   Genes: CYP27A1
   Evidence: PMID 1591235, 6338006 Closed in the default model.

11. MAR01611, EC 1.14.13.15
   3alpha,7alpha,12alpha-trihydroxy-5beta-cholestan-26-al + H2O + NAD+ -> 3alpha,7alpha,12alpha-trihydroxy-5beta-cholestanate + 2 H+ + NADH  (cytosol)
   Genes: CYP27A1
   Evidence: PMID 1591235, 5723340, 5914340 Closed in the default model.

12. MAR01627, EC 6.2.1.7
   3alpha,7alpha,12alpha-trihydroxy-5beta-cholestanate + ATP + CoA -> 25(R)THCA-CoA + AMP + PPi  (cytosol)
   Genes: SLC27A5 or SLC27A2
   Evidence: PMID 10479480, 10749848, 11980911

13. Aldehyde Dehydrogenase (NAD+), EC 1.2.1.3
   3alpha,7alpha,12alpha-trihydroxy-5beta-cholestanate + 2 H+ + NADH -> H2O + NAD+ + 3alpha,7alpha,12alpha-trihydroxy-5beta-cholestan-27-al  (cytosol)
   Genes: ALDH3A1 or ALDH9A1
   Evidence: PMID 1591235 Closed in the default model.

14. RE2626C
   H2O + NADP+ + 3alpha,7alpha,12alpha-trihydroxy-5beta-cholestan-27-al -> 3alpha,7alpha,12alpha-trihydroxy-5beta-cholestanate + 2 H+ + NADPH  (cytosol)
   Evidence: PMID 9210654, 9660774 Closed in the default model.

15. MAR01803, EC 1.14.13.15
   3alpha,7alpha,12alpha-trihydroxy-5beta-cholestan-26-al + H+ + NADH -> 5beta-cholestane-3alpha,7alpha,12alpha,27-tetraol + NAD+  (cytosol)
   Genes: CYP27A1
   Evidence: PMID 9660774 Closed in the default model.

16. MAR01804, EC 1.14.13.-
   5beta-cholestane-3alpha,7alpha,12alpha,27-tetraol + H+ + NADPH + O2 -> 5beta-cholestane-3alpha,7alpha,12alpha,27,27-pentaol + H2O + NADP+  (cytosol)
   Genes: CYP2E1 or CYP27A1
   Evidence: PMID 9210654, 9660774 Closed in the default model.

17. RE3252C
   5beta-cholestane-3alpha,7alpha,12alpha,27,27-pentaol -> H2O + 3alpha,7alpha,12alpha-trihydroxy-5beta-cholestan-27-al  (cytosol)
   Evidence: PMID 9210654, 9660774 Closed in the default model.

18. RE3251C
   5beta-cholestane-3alpha,7alpha,12alpha,26-tetrol + H+ + NADPH + O2 -> 5beta-cholestane-3alpha,7alpha,12alpha,27,27-pentaol + H2O + NADP+  (cytosol)
   Evidence: PMID 9210654, 9660774 Closed in the default model.

19. MAR01599, EC 1.1.1.50, 1.1.1.213
   7alpha,12alpha-dihydroxy-5beta-cholestan-3-one + H+ + NADPH -> 5beta-cholestan-3alpha,7alpha,12alpha-triol + NADP+  (cytosol)
   Genes: AKR1C2 or AKR1C1 or AKR1C3 or AKR1C4
   Evidence: PMID 1591235, 3459552 Closed in the default model.

20. MAR01605, EC 1.14.13.15
   5beta-cholestan-3alpha,7alpha,12alpha-triol + H+ + NADPH + O2 -> 5beta-cholestane-3alpha,7alpha,12alpha,26-tetrol + H2O + NADP+  (mitochondria)
   Genes: CYP27A1
   Evidence: PMID 1708392, 2019602, 9660774 Closed in the default model.

21. MAR01609, EC 1.14.13.15
   5beta-cholestane-3alpha,7alpha,12alpha,26-tetrol + NAD+ -> 3alpha,7alpha,12alpha-trihydroxy-5beta-cholestan-26-al + H+ + NADH  (mitochondria)
   Genes: CYP27A1 Closed in the default model.

22. MAR01613, EC 1.14.13.15
   3alpha,7alpha,12alpha-trihydroxy-5beta-cholestan-26-al + NADH + O2 -> 3alpha,7alpha,12alpha-trihydroxy-5beta-cholestanate + H2O + NAD+  (mitochondria)
   Genes: CYP27A1 Closed in the default model.

23. Aldehyde Dehydrogenase (NAD+), EC 1.2.1.3
   3alpha,7alpha,12alpha-trihydroxy-5beta-cholestanate + 2 H+ + NADH -> 3alpha,7alpha,12alpha-trihydroxy-5beta-cholestan-27-al + H2O + NAD+  (mitochondria)
   Genes: ALDH2 or ALDH1B1 or ALDH7A1
   Evidence: PMID 1591235 Closed in the default model.

24. MAR01806, EC 1.14.13.15
   3alpha,7alpha,12alpha-trihydroxy-5beta-cholestan-27-al + H+ + NADH -> 5beta-cholestane-3alpha,7alpha,12alpha,27-tetraol + NAD+  (mitochondria)
   Genes: CYP27A1
   Evidence: PMID 9660774 Closed in the default model.

25. MAR01805, EC 1.14.13.-
   5beta-cholestane-3alpha,7alpha,12alpha,27-tetraol + H+ + NADPH + O2 -> 5beta-cholestane-3alpha,7alpha,12alpha,27,27-pentaol + H2O + NADP+  (mitochondria)
   Genes: CYP2E1 or CYP27A1
   Evidence: PMID 9210654, 9660774 Closed in the default model.

26. MAR01807, EC 1.14.13.15
   3alpha,7alpha,12alpha-trihydroxy-5beta-cholestan-27-al + H2O -> 5beta-cholestane-3alpha,7alpha,12alpha,27,27-pentaol  (mitochondria)
   Genes: CYP27A1
   Evidence: PMID 9210654, 9660774 Closed in the default model.

27. RE2626M
   3alpha,7alpha,12alpha-trihydroxy-5beta-cholestan-27-al + H2O + NADP+ -> 3alpha,7alpha,12alpha-trihydroxy-5beta-cholestanate + 2 H+ + NADPH  (mitochondria)
   Genes: CYP27A1
   Evidence: PMID 9210654, 9660774 Closed in the default model.

28. MAR01614, EC 1.14.13.15
   3alpha,7alpha,12alpha-trihydroxy-5beta-cholestan-26-al + NADPH + O2 -> 3alpha,7alpha,12alpha-trihydroxy-5beta-cholestanate + H2O + NADP+  (mitochondria)
   Genes: CYP27A1
   Evidence: PMID 1708392, 9660774 Closed in the default model.

29. MAR01610, EC 1.14.13.15
   5beta-cholestane-3alpha,7alpha,12alpha,26-tetrol + NADP+ -> 3alpha,7alpha,12alpha-trihydroxy-5beta-cholestan-26-al + H+ + NADPH  (mitochondria)
   Genes: CYP27A1
   Evidence: PMID 1708392, 9660774 Closed in the default model.

30. RE2625M, EC 1.14.13.67
   5beta-cholestane-3alpha,7alpha,12alpha,26-tetrol + NAD+ -> 3alpha,7alpha,12alpha-trihydroxy-5beta-cholestan-27-al + H+ + NADH  (mitochondria)
   Genes: CYP27A1
   Evidence: PMID 9660774 Closed in the default model.

31. RE3251M
   5beta-cholestane-3alpha,7alpha,12alpha,26-tetrol + H+ + NADPH + O2 -> 5beta-cholestane-3alpha,7alpha,12alpha,27,27-pentaol + H2O + NADP+  (mitochondria)
   Genes: CYP27A1
   Evidence: PMID 9210654, 9660774 Closed in the default model.

32. MAR01624, EC 6.2.1.7
   3alpha,7alpha,12alpha-trihydroxy-5beta-cholestanate + ATP + CoA -> 25(R)THCA-CoA + AMP + PPi  (endoplasmic reticulum)
   Genes: SLC27A5 or SLC27A2
   Evidence: PMID 10198260, 3183523, 8301225 Closed in the default model.

33. MAR01625, EC 6.2.1.7
   3alpha,7alpha,12alpha-trihydroxy-5beta-cholestanate + ATP + CoA -> 25(R)THCA-CoA + AMP + PPi  (peroxisome)
   Genes: SLC27A5 or SLC27A2 Closed in the default model.

34. MAR01632, EC 5.1.99.4
   25(R)THCA-CoA -> 25(S)THCA-CoA  (peroxisome)
   Genes: AMACR
   Evidence: PMID 11864182, 11060344, 10709654, 11060344, 11060344

35. MAR01638, EC 1.3.3.6, 1.17.99.-
   25(S)THCA-CoA + FADH2 + O2 -> 3alpha,7alpha,12alpha-trihydroxy-5beta-cholest-24-enoyl-CoA + FAD + 2 H2O  (peroxisome)
   Genes: ACOX3 or ACOX1 Closed in the default model.

36. MAR01642, EC 4.2.1.107
   3alpha,7alpha,12alpha-trihydroxy-5beta-cholest-24-enoyl-CoA + H2O -> (24R,25R)3alpha,7alpha,12alpha,24-tetrahydroxy-5beta-cholestanoyl-CoA  (peroxisome)
   Genes: ACAA1 and EHHADH and HSD17B4
   Evidence: PMID 8902629 Closed in the default model.

37. MAR01646, EC 1.1.1.35, 1.1.1.211
   (24R,25R)3alpha,7alpha,12alpha,24-tetrahydroxy-5beta-cholestanoyl-CoA + NAD+ -> 3alpha,7alpha,12alpha-trihydroxy-5beta-24-oxocholestanoyl-CoA + H+ + NADH  (peroxisome)
   Genes: ACAA1 and EHHADH and HSD17B4
   Evidence: PMID 11330072 Closed in the default model.

38. MAR01652, EC 2.3.1.176, 2.3.1.16
   3alpha,7alpha,12alpha-trihydroxy-5beta-24-oxocholestanoyl-CoA + CoA -> choloyl-CoA + propanoyl-CoA  (peroxisome)
   Genes: ACAA1 or SCP2 or MYO5B
   Evidence: PMID 1121274, 11356164, 6378901

39. MAR01663, EC 3.1.2.27
   choloyl-CoA + H2O -> cholate + CoA + H+  (peroxisome)
   Genes: ACOT8
   Evidence: PMID 11454857, 10944470, 10817395, 11673457 Closed in the default model.

40. MAR01667, EC 2.3.1.65
   choloyl-CoA + taurine -> CoA + taurocholate  (peroxisome)
   Genes: BAAT
   Evidence: PMID 10884298, 12239217, 12543708, 15026425, 3741411, 6884990

41. Bile Acid Coenzyme A: Amino Acid N-Acyltransferase, EC 2.3.1.65
   choloyl-CoA + glycine -> CoA + glycocholate  (peroxisome)
   Genes: BAAT Closed in the default model.

42. Hydroxysteroid (17-Beta) Dehydrogenase 4, EC 3.10.1.1
   3alpha,7alpha,12alpha-trihydroxy-5beta-cholest-24-enoyl-CoA + H+ + NADPH + O2 -> 3alpha,7alpha,12alpha-trihydroxy-5beta-24-oxocholestanoyl-CoA + H2O + NADP+  (peroxisome)
   Genes: HSD17B4

43. MAR01639, EC 1.3.3.6, 1.17.99.-
   25(S)THCA-CoA + O2 -> 3alpha,7alpha,12alpha-trihydroxy-5beta-cholest-24-enoyl-CoA + H2O2  (peroxisome)
   Genes: ACOX3 or ACOX1
   Evidence: PMID 11356170, 8943006

44. MAR01635, EC 5.1.99.4
   25(R)THCA-CoA -> 25(S)THCA-CoA  (mitochondria)
   Genes: AMACR
   Evidence: PMID 11864182, 11060344, 10709654, 11060344, 11060344

45. MAR01637, EC 1.3.3.6, 1.17.99.-
   25(S)THCA-CoA + O2 -> 3alpha,7alpha,12alpha-trihydroxy-5beta-cholest-24-enoyl-CoA + H2O2  (mitochondria)
   Genes: ACOX3 or ACOX1
   Evidence: PMID 10709654

46. MAR01653, EC 2.3.1.176, 2.3.1.16
   3alpha,7alpha,12alpha-trihydroxy-5beta-24-oxocholestanoyl-CoA + CoA -> choloyl-CoA + propanoyl-CoA  (mitochondria)
   Genes: ACAA1 or SCP2 or MYO5B
   Evidence: PMID 1121274, 11356164, 6378901

47. MAR01662, EC 3.1.2.27
   choloyl-CoA + H2O -> cholate + CoA + H+  (mitochondria)
   Genes: ACOT8
   Evidence: PMID 11454857, 10944470, 10817395, 11673457

48. MAR03799, EC 3.1.2.2
   H2O + propanoyl-CoA -> CoA + H+ + propanoate  (mitochondria)
   Genes: ACOT7 or ACOT2 or BAAT or ACOT4 or ACOT1 or ACOT6
   Evidence: PMID 11013297, 11013297 Closed in the default model.

49. MAR01659
   ATP [cytosol] + choloyl-CoA [cytosol] + H2O [cytosol] -> ADP [cytosol] + choloyl-CoA [peroxisome] + H+ [cytosol] + Pi [cytosol]
   Genes: IDH3G or PDZD4 or ABCD1 or SLC6A8 or PNCK or DUSP9 or SSR4 or SRPK3 or BCAP31 or PLXNB3 or L1CAM
   Evidence: PMID 18619829 Closed in the default model.

50. MAR01660, EC 3.1.2.27
   choloyl-CoA + H2O -> cholate + CoA + H+  (cytosol)
   Genes: ACOT8
   Evidence: PMID 10884298 Closed in the default model.

51. MAR01830, EC 1.14.13.17
   cholate + H2O + NADP+ -> 3alpha,12alpha-dihydroxy-5beta-cholanate + H+ + NADPH + O2  (cytosol)
   Genes: CYP7A1
   Evidence: PMID 12393855, 11344576 Closed in the default model.

52. MAR01832, EC 6.2.1.7
   3alpha,12alpha-dihydroxy-5beta-cholanate + ATP + CoA <-> AMP + deoxycholoyl-CoA + PPi  (cytosol)
   Genes: SLC27A5 or SLC27A2
   Evidence: PMID 6639941

53. MAR01835, EC 2.3.1.65
   CoA + H+ + taurodeoxycholate <-> deoxycholoyl-CoA + taurine  (cytosol)
   Genes: BAAT
   Evidence: PMID 11980911, 11980911, 10884298

54. MAR10069
   deoxycholoyl-CoA + glycine -> CoA + glycodeoxycholate  (cytosol) Closed in the default model.

55. Glycodeoxycholic acid sulfotransferase, EC 2.8.2.14
   glycodeoxycholate + PAPS -> H+ + PAP + Glycodeoxycholic acid 3-sulfate  (cytosol)
   Genes: SULT2A1
   Evidence: PMID 16949895, 19131563, 25210150 Closed in the default model.

56. MAR01668, EC 2.3.1.65
   choloyl-CoA + taurine -> CoA + taurocholate  (cytosol)
   Genes: BAAT
   Evidence: PMID 10884298, 12239217, 12543708, 15026425, 3741411, 6884990 Closed in the default model.

57. Taurocholic acid sulfotransferase, EC 2.8.2.14
   PAPS + taurocholate -> H+ + PAP + Taurocholic acid 3-sulfate  (cytosol)
   Genes: SULT2A1
   Evidence: PMID 16949895, 19131563, 25210150 Closed in the default model.

58. MAR01723, EC 2.3.1.65
   chenodeoxycholoyl-CoA + taurine -> CoA + taurochenodeoxycholate  (cytosol)
   Genes: BAAT
   Evidence: PMID 12810727, 6884990

59. Taurochenodeoxycholic acid 6alpha-hydroxylase, EC 1.14.13.97
   NADPH + O2 + taurochenodeoxycholate -> H2O + NADP+ + Taurohyocholic acid; N-(3alpha,6alpha,7alpha-Trihydroxy-5beta-cholan-24-oyl)taurine  (cytosol)
   Genes: CYP3A4
   Evidence: PMID 10216279, 17263554 Closed in the default model.

60. Taurochenodeoxycholic acid sulfotransferase, EC 2.8.2.14
   PAPS + taurochenodeoxycholate -> H+ + PAP + Taurochenodeoxycholic acid 3-sulfate  (cytosol)
   Genes: SULT2A1
   Evidence: PMID 16949895, 19131563, 25210150 Closed in the default model.

61. MAR01841, EC 6.2.1.-, 2.3.1.65
   AMP + H+ + PPi + taurolithocholate <-> ATP + lithocholate + taurine  (cytosol)
   Genes: BAAT
   Evidence: PMID 11980911, 11980911

62. MAR01838, EC 1.14.13.97
   2 H+ + lithocholate + NADPH + O2 -> H2O + hyodeoxycholate + NADP+  (cytosol)
   Genes: CYP3A4 Closed in the default model.

63. UDP-Glucuronosyltransferase (UGT) cytosolic (hyodeoxycholic acid), EC 2.4.1.17
   hyodeoxycholate + UDP-glucuronate -> H+ + UDP + Hyodeoxycholic acid-24glucuronide, HDCA-24G  (cytosol)
   Genes: UGT2A3 or UGT2A1 or UGT1A3
   Evidence: PMID 10529008, 8244999, 21995321, 23756265 Closed in the default model.

64. UDP-Glucuronosyltransferase (UGT) cytosolic (hyodeoxycholic acid), EC 2.4.1.17
   hyodeoxycholate + UDP-glucuronate -> H+ + UDP + Hyodeoxycholic acid-6glucuronide, HDCA-6G  (cytosol)
   Genes: UGT2A3 or UGT2B4 or UGT2B7 or UGT2A1
   Evidence: PMID 10529008, 8244999, 23756265 Closed in the default model.

65. MAR10121, EC 6.2.1.7
   ATP + CoA + hyodeoxycholate -> AMP + H+ + PPi + hyodeoxycholoyl-CoA  (cytosol) Closed in the default model.

66. MAR10122
   H2O + hyodeoxycholoyl-CoA -> CoA + hyodeoxycholate  (cytosol) Closed in the default model.

67. MAR10123
   taurine + hyodeoxycholoyl-CoA -> CoA + H+ + tauro-hyodeoxycholic acid  (cytosol) Closed in the default model.

68. MAR10124
   glycine + hyodeoxycholoyl-CoA -> CoA + H+ + glycohyodeoxycholic acid  (cytosol) Closed in the default model.

69. MAR01839, EC 1.14.13.95
   H+ + lithocholate + NADPH + O2 -> 3alpha,12alpha-dihydroxy-5beta-cholanate + H2O + NADP+  (cytosol)
   Genes: CYP8B1
   Evidence: PMID 11980911

70. MAR01834, EC 3.5.1.24
   3alpha,12alpha-dihydroxy-5beta-cholanate + glycine + H+ -> glycodeoxycholate + H2O  (cytosol) Closed in the default model.

71. 3-dehydro-deoxycholic acid formation, EC 1.14.13.97
   3alpha,12alpha-dihydroxy-5beta-cholanate + H+ + NADPH + O2 -> 2 H2O + NADP+ + 3-dehydro-Deoxycholate  (cytosol)
   Genes: CYP3A4
   Evidence: PMID 15708356, 17263554 Closed in the default model.

72. UDP-Glucuronosyltransferase (UGT) cytosolic (deoxycholic acid), EC 2.4.1.17
   3alpha,12alpha-dihydroxy-5beta-cholanate + UDP-glucuronate -> UDP + Deoxycholic acid-24glucuronide, CDA-24G  (cytosol)
   Genes: UGT2B7 or UGT2A1
   Evidence: PMID 23756265, 21995321 Closed in the default model.

73. UDP-Glucuronosyltransferase (UGT) cytosolic (deoxycholic acid), EC 2.4.1.17
   3alpha,12alpha-dihydroxy-5beta-cholanate + UDP-glucuronate -> UDP + Deoxycholic acid-3glucuronide, CDA-3G  (cytosol)
   Genes: UGT2B7 or UGT2A1
   Evidence: PMID 23756265, 21995321 Closed in the default model.

74. Deoxycholic acid sulfotransferase, EC 2.8.2.14
   3alpha,12alpha-dihydroxy-5beta-cholanate + PAPS -> H+ + PAP + Deoxycholic acid 3-sulfate  (cytosol)
   Genes: SULT2A1
   Evidence: PMID 16949895, 19131563, 25210150 Closed in the default model.

75. MAR01844, EC 6.2.1.-, 2.3.1.65
   AMP + glycolithocholate + H+ + PPi <-> ATP + glycine + lithocholate  (cytosol)
   Genes: BAAT
   Evidence: PMID 11980911, 11980911

76. MAR01670, EC 2.3.1.65
   choloyl-CoA + glycine -> CoA + glycocholate  (cytosol)
   Genes: BAAT
   Evidence: PMID 10884298, 12239217, 12543708, 15026425, 3741411, 6884990

77. Glycocholic acid sulfotransferase, EC 2.8.2.14
   glycocholate + PAPS -> H+ + PAP + Glycocholic acid 3-sulfate  (cytosol)
   Genes: SULT2A1
   Evidence: PMID 16949895, 19131563, 25210150 Closed in the default model.

78. MAR01722, EC 2.3.1.65
   chenodeoxycholoyl-CoA + glycine -> CoA + glycochenodeoxycholate  (cytosol)
   Genes: BAAT
   Evidence: PMID 12810727, 6884990 Closed in the default model.

79. Glycochenodeoxycholic acid sulfotransferase, EC 2.8.2.14
   glycochenodeoxycholate + PAPS -> H+ + PAP + Glycochenodeoxycholic acid 3-sulfate  (cytosol)
   Genes: SULT2A1
   Evidence: PMID 16949895, 19131563, 25210150 Closed in the default model.

80. Formation of Glycoursodeoxycholate
   glycine + Ursodeoxycholyl Coenzyme A -> CoA + glycoursodeoxycholate  (cytosol)
   Genes: BAAT
   Evidence: PMID 11344576, 6631218 Closed in the default model.

81. Transport of Bile Acid, Glycoursodeoxycholate, Active Transport
   ATP [cytosol] + glycoursodeoxycholate [cytosol] + H2O [cytosol] -> ADP [cytosol] + glycoursodeoxycholate [extracellular] + H+ [cytosol] + Pi [cytosol]
   Genes: ABCB11 or ABCC3 or ABCC11
   Evidence: PMID 19498215 Closed in the default model.

82. Glycoursodeoxycholic acid sulfotransferase, EC 2.8.2.14
   glycoursodeoxycholate + PAPS -> H+ + PAP + Glycoursodeoxycholic acid 3-sulfate  (cytosol)
   Genes: SULT2A1
   Evidence: PMID 16949895, 19131563, 25210150 Closed in the default model.

83. MAR10108
   glycine + hyocholoyl-CoA -> CoA + H+ + glycohyocholic acid  (cytosol)
   Evidence: PMID 12810727, 6884990 Closed in the default model.

84. MAR10114
   glycine + dehydrocholoyl-CoA -> CoA + H+ + glycodehydrocholic acid  (cytosol)
   Evidence: PMID 12810727, 6884990 Closed in the default model.

85. MAR10131
   glycine + ursodeoxycholoyl-CoA -> CoA + glycoursodeoxycholate  (cytosol)

86. 3-dehydro-lithocholic acid formation, EC 1.14.13.97
   H+ + lithocholate + NADPH + O2 -> 2 H2O + NADP+ + 3-dehydro-Lithocholate  (cytosol)
   Genes: CYP3A4
   Evidence: PMID 15708356, 17263554 Closed in the default model.

87. UDP-Glucuronosyltransferase (UGT) cytosolic (lithocholic acid), EC 2.4.1.17
   lithocholate + UDP-glucuronate -> UDP + Lithocholic acid-24glucuronide, CDCA-24G  (cytosol)
   Genes: UGT2A3 or UGT2B7 or UGT2A1 or UGT1A3
   Evidence: PMID 17058234, 23756265, 25210150 Closed in the default model.

88. UDP-Glucuronosyltransferase (UGT) cytosolic (lithocholic acid), EC 2.4.1.17
   lithocholate + UDP-glucuronate -> UDP + Lithocholic acid-3glucuronide, CDCA-3G  (cytosol)
   Genes: UGT2A3 or UGT2B7 or UGT2A1
   Evidence: PMID 17058234, 23756265, 25210150, 16749861, 10529008, 21995321 Closed in the default model.

89. Lithocholic acid sulfotransferase, EC 2.8.2.14
   lithocholate + PAPS -> H+ + PAP + Lithocholic acid 3-sulfate  (cytosol)
   Genes: SULT2A1
   Evidence: PMID 16949895, 19131563, 25210150 Closed in the default model.

90. Formation of Tauroursodeoxycholate
   taurine + Ursodeoxycholyl Coenzyme A -> CoA + tauroursodeoxycholate  (cytosol)
   Genes: BAAT
   Evidence: PMID 11344576, 6631218 Closed in the default model.

91. Transport of Bile Acid, Tauroursodeoxycholate, Active Transport
   ATP [cytosol] + H2O [cytosol] + tauroursodeoxycholate [cytosol] -> ADP [cytosol] + H+ [cytosol] + Pi [cytosol] + tauroursodeoxycholate [extracellular]
   Genes: ABCB11 or ABCC3 or ABCC11
   Evidence: PMID 19498215 Closed in the default model.

92. Tauroursodeoxycholic acid sulfotransferase, EC 2.8.2.14
   PAPS + tauroursodeoxycholate -> H+ + PAP + Tauroursodeoxycholic acid 3-sulfate  (cytosol)
   Genes: SULT2A1
   Evidence: PMID 16949895, 19131563, 25210150 Closed in the default model.

93. MAR10099
   taurine + omega-muricholoyl-CoA -> CoA + H+ + tauro-omega-muricholic acid  (cytosol)
   Evidence: PMID 12810727, 6884990 Closed in the default model.

94. MAR10107
   taurine + hyocholoyl-CoA -> CoA + H+ + taurohyocholic acid  (cytosol)
   Evidence: PMID 12810727, 6884990 Closed in the default model.

95. MAR10113
   taurine + dehydrocholoyl-CoA -> CoA + H+ + taurodehydrocholic acid  (cytosol)
   Evidence: PMID 12810727, 6884990 Closed in the default model.

96. MAR10130
   taurine + ursodeoxycholoyl-CoA -> CoA + tauroursodeoxycholate  (cytosol)

97. 3-dehydrocholic acid formation, EC 1.14.13.97
   cholate + H+ + NADPH + O2 -> 2 H2O + NADP+ + 3-Dehydrocholic acid; 3oxo-7alpha,12alpha-Dihydroxy-5beta-cholan-24-oic acid  (cytosol)
   Genes: CYP3A4
   Evidence: PMID 15708356, 17263554 Closed in the default model.

98. UDP-Glucuronosyltransferase (UGT) cytosolic (cholic acid), EC 2.4.1.17
   cholate + UDP-glucuronate -> UDP + Cholic acid-24glucuronide, CA-24G  (cytosol)
   Genes: UGT2A1
   Evidence: PMID 10529008, 8244999, 21995321, 23756265 Closed in the default model.

99. Cholic acid sulfotransferase, EC 2.8.2.14
   cholate + PAPS -> H+ + PAP + Cholic acid 3-sulfate  (cytosol)
   Genes: SULT2A1
   Evidence: PMID 16949895, 19131563, 25210150 Closed in the default model.

100. MAR01673, EC 1.3.1.3, 1.3.99.6
   7alpha-hydroxycholest-4-en-3-one + H+ + NADPH -> 7alpha-hydroxy-5beta-cholestan-3-one + NADP+  (cytosol)
   Genes: AKR1D1
   Evidence: PMID 7508385 Closed in the default model.

101. MAR01676, EC 1.1.1.213, 1.1.1.50
   7alpha-hydroxy-5beta-cholestan-3-one + H+ + NADPH -> 5beta-cholestane-3alpha,7alpha-diol + NADP+  (cytosol)
   Genes: AKR1C2 or AKR1C1 or AKR1C3 or AKR1C4
   Evidence: PMID 1554355, 1591235, 3459552 Closed in the default model.

102. MAR01681, EC 1.14.13.15
   5beta-cholestane-3alpha,7alpha-diol + H+ + NADPH + O2 -> 5beta-cholestane-3alpha,7alpha,26-triol + H2O + NADP+  (cytosol)
   Genes: CYP27A1
   Evidence: PMID 1708392, 2019602, 9660774 Closed in the default model.

103. RE1826C, EC 1.1.1.1
   5beta-cholestane-3alpha,7alpha-diol + H+ + NADPH + O2 -> H2O + NADP+ + 5beta-cholestane-3alpha,7alpha,27-triol  (cytosol)
   Evidence: PMID 11454857 Closed in the default model.

104. RE1804C, EC 1.5.3.11
   NAD+ + 5beta-cholestane-3alpha,7alpha,27-triol -> 3alpha,7alpha-dihydroxy-5beta-cholestan-26-al + H+ + NADH  (cytosol)
   Evidence: PMID 9660774 Closed in the default model.

105. MAR01684, EC 1.1.1.1
   3alpha,7alpha-dihydroxy-5beta-cholestan-26-al + H+ + NADH -> 5beta-cholestane-3alpha,7alpha,26-triol + NAD+  (cytosol)
   Genes: ADHFE1 or ADH6 or ADH1A or ADH7 or ADH1B or ADH5 or ADH4 or ADH1C
   Evidence: PMID 5487878, 6338006, 6379302 Closed in the default model.

106. MAR01692, EC 1.2.1.3
   3alpha,7alpha-dihydroxy-5beta-cholestan-26-al + H2O + NAD+ -> 3alpha,7alpha-dihydroxy-5beta-cholestanate + 2 H+ + NADH  (cytosol)
   Genes: ALDH3A2 or ALDH2 or ALDH1B1 or ALDH9A1 or ALDH7A1
   Evidence: PMID 11182138, 8155713, 9538213 Closed in the default model.

107. MAR01697, EC 6.2.1.28, 6.2.1.7
   3alpha,7alpha-dihydroxy-5beta-cholestanate + ATP + CoA -> 25(R)DHCA-CoA + AMP + PPi  (cytosol)
   Genes: SLC27A5 or SLC27A2
   Evidence: PMID 10479480, 10749848, 11980911

108. Propionyl Coenzyme A C2-Trimethyltridecanoyltransferase, EC 2.3.1.154
   25(R)DHCA-CoA + CoA + O2 -> chenodeoxycholoyl-CoA + H2O + propanoyl-CoA  (cytosol)
   Evidence: PMID 10706581 Closed in the default model.

109. MAR01718, EC 3.1.2.2
   chenodeoxycholoyl-CoA + H2O -> chenodiol + CoA + H+  (cytosol)
   Genes: ACOT7 or ACOT2 or BAAT or ACOT4 or ACOT1 or ACOT6
   Evidence: PMID 11673457, 11454857, 10944470, 10817395 Closed in the default model.

110. MAR01726, EC 6.2.1.7
   AMP + chenodeoxycholoyl-CoA + PPi <-> ATP + chenodiol + CoA  (cytosol)
   Genes: SLC27A5 or SLC27A2
   Evidence: PMID 10749848, 10884298, 15026425, 438652, 6173037

111. MAR01729, EC 2.8.2.14
   chenodiol + PAPS -> H+ + PAP + sulfochenodeoxycholate  (cytosol)
   Genes: SULT2A1

112. MAR01730, EC 3.1.6.2
   H2O + sulfochenodeoxycholate -> chenodiol + H+ + sulfate  (cytosol)
   Genes: STS
   Evidence: PMID 1606923, 10049998 Closed in the default model.

113. RE1807C, EC 5.3.3.8
   3alpha,7alpha-dihydroxy-5beta-cholestan-26-al + H2O + NADP+ -> 3alpha,7alpha-dihydroxy-5beta-cholestanate + 2 H+ + NADPH  (cytosol)
   Evidence: PMID 9660774 Closed in the default model.

114. MAR01678, EC 1.1.1.50
   7alpha-hydroxy-5beta-cholestan-3-one + H+ + NADH -> 5beta-cholestane-3alpha,7alpha-diol + NAD+  (cytosol)
   Genes: AKR1C4
   Evidence: PMID 1554355, 1591235, 3459552 Closed in the default model.

115. MAR01682, EC 1.14.13.15
   5beta-cholestane-3alpha,7alpha-diol + H+ + NADPH + O2 -> 5beta-cholestane-3alpha,7alpha,26-triol + H2O + NADP+  (mitochondria)
   Genes: CYP27A1
   Evidence: PMID 1708392, 2019602, 9660774 Closed in the default model.

116. MAR01685, EC 1.14.13.15
   5beta-cholestane-3alpha,7alpha,26-triol + NADP+ -> 3alpha,7alpha-dihydroxy-5beta-cholestan-26-al + H+ + NADPH  (mitochondria)
   Genes: CYP27A1
   Evidence: PMID 1708392, 9660774 Closed in the default model.

Subsystem: Bile acid biosynthesis